Purine catabolism in Lactobacillus nov ERR2221311
Subsystem of AGORA2 Lactobacillus nov ERR2221311, a genome-scale metabolic model of Lactobacillus nov ERR2221311, version 2.01. It holds 4 reactions and 8 genes.
Reactions are grouped by the subsystem they have in other AGORA2 strains.

1. 5aizc decarboxylase, EC 4.1.1.21
   5-amino-1-(5-phospho-D-ribosyl)imidazole-4-carboxylate + proton -> 5-amino-1-(5-phospho-D-ribosyl)imidazole + Carbon dioxide  (cytoplasm)
   Genes: (ERR2221311.contigs.RAST.CDS.214 and (ERR2221311.contigs.RAST.CDS.213 or ERR2221311.contigs.RAST.CDS.1555)) or ERR2221311.contigs.RAST.CDS.1555 or ERR2221311.contigs.RAST.CDS.213 or ERR2221311.contigs.RAST.CDS.214

2. adenosine hydrolase, EC 3.2.2.8
   Adenosine + Water -> Adenine + D-ribose  (cytoplasm)
   Genes: ERR2221311.contigs.RAST.CDS.1838

3. Guanine Deaminase, EC 3.5.4.3
   Guanine + Water + proton -> Ammonium + Xanthine  (cytoplasm)
   Genes: ERR2221311.contigs.RAST.CDS.1514

4. xanthine phosphoribosyltransferase, EC 2.4.2.22, 2.4.2.8
   5-Phospho-alpha-D-ribose 1-diphosphate + Xanthine -> Diphosphate + Xanthosine 5-phosphate  (cytoplasm)
   Genes: ERR2221311.contigs.RAST.CDS.1238 or ERR2221311.contigs.RAST.CDS.460 or ERR2221311.contigs.RAST.CDS.1554